BIOTIN METABOLISM in an organism or community that the file does not name
Subsystem of reduced_model_ZeLa_P2_Bio145 (LewisLabUCSD/iCHO3K), a genome-scale metabolic model of an organism or community that the file does not name. It holds 5 reactions and 2 genes.

reaction | equation | compartment | EC | gene rule | PMID
proteolysis of apoC-Lys-btn, mitochondrial | h2o + holocarboxylase (biotin covalent bound to lys residue of apoc) -> apocarboxlase (no lys residue) + biocyt c | mitochondrion | - | - | -
Apocarboxylase formation, mitochondrial | l-lysinium(1+) + apocarboxlase (no lys residue) -> h2o + H+ + apocarboxylase (lys residue) | mitochondrion | - | - | -
holocarboxylase synthestase (biotin protein ligase), mitochondrial | apocarboxylase (lys residue) + biotinyl 5 amp c20h27n7o9ps -> H+ + amp c10h12n5o7p + holocarboxylase (biotin covalent bound to lys residue of apoc) | mitochondrion | - | Hlcs | -
biotinidase (biotin), mitochondrial | h2o + biocyt c -> biotin + l-lysinium(1+) | mitochondrion | 3.5.1.12 | Btd | -
biotin-[acetyl-CoA-carboxylase] ligase, mitochondrial | H+ + atp c10h12n5o13p3 + biotin -> diphosphate + biotinyl 5 amp c20h27n7o9ps | mitochondrion | 6.2.1.11, 6.3.4.10, 6.3.4.11 | Hlcs | -